Riboflavin metabolism in an organism or community that the file does not name
Subsystem of bg11-EX_photon_e159.35-EX_no3_e0.08-no_N_3d_28Context_Model (extrevaro/e-merlin), a genome-scale metabolic model of an organism or community that the file does not name. It holds 3 reactions and 3 genes.
The model file names no subsystems; reactions are grouped by the subsystem or pathway that their identifiers have in BiGG, VMH, KEGG or MetaCyc, so a group may be only a fragment of its pathway.

1. Acid phosphatase (FMN) (ACP1_FMN), EC 3.1.3.102, 3.1.3.2
   H2O + FMN C17H19N4O9P => Phosphate + Riboflavin C17H20N4O6  (cytosol)
   Genes: SGL_RS18120

2. GTP cyclohydrolase II (GTPCII)
   3 H2O + GTP C10H12N5O14P3 => 2 H+ + Diphosphate + 2 5 Diamino 6 hydroxy 4 5 phosphoribosylamino pyrimidine C9H14N5O8P + Formate  (cytosol)
   Genes: SGL_RS10240

3. Diaminohydroxyphosphoribosylaminopyrimidine deaminase (DHPPDA)
   H2O + H+ + 2 5 Diamino 6 hydroxy 4 5 phosphoribosylamino pyrimidine C9H14N5O8P => Ammonium + 5-Amino-6-(5'-phosphoribosylamino)uracil  (cytosol)
   Genes: SGL_RS13965

Genes: SGL_RS18120, SGL_RS10240, SGL_RS13965